A KEGG organism pathway
Organism: Rhinolophus hipposideros (lesser horseshoe bat) (Eukaryotes > Animals > Mammals > Chiroptera)
Derived from the reference map by orthology, which does not show that the pathway is active here.
Only part of this genome's gene assignments is listed here. (part 1 of 6)

Reaction sequence 1:
Step 1: Acetyl-[acyl-carrier protein] + Malonyl-[acyl-carrier protein] <=> Acetoacetyl-[acp]. Acetyl-[acyl-carrier protein] + Malonyl-[acyl-carrier protein] <=> Acetoacetyl-[acp] + CO2 + Acyl-carrier protein (R04355, EC 2.3.1.179, 2.3.1.85). Catalysed by fatty acid synthase, animal type: FASN (308489201); 3-oxoacyl-[acyl-carrier-protein] synthase II: OXSM (308507689).
Step 2: Acetoacetyl-[acp] <=> (3R)-3-Hydroxybutanoyl-[acyl-carrier protein]. (3R)-3-Hydroxybutanoyl-[acyl-carrier protein] + NADP+ <=> Acetoacetyl-[acp] + NADPH + H+ (R04533, EC 2.3.1.85). Catalysed by fatty acid synthase, animal type: FASN.
Step 3: (3R)-3-Hydroxybutanoyl-[acyl-carrier protein] <=> But-2-enoyl-[acyl-carrier protein]. (3R)-3-Hydroxybutanoyl-[acyl-carrier protein] <=> But-2-enoyl-[acyl-carrier protein] + H2O (R04428, EC 2.3.1.85). Catalysed by fatty acid synthase, animal type: FASN.
Step 4: But-2-enoyl-[acyl-carrier protein] <=> Butyryl-[acp]. Butyryl-[acp] + NADP+ <=> But-2-enoyl-[acyl-carrier protein] + NADPH + H+ (R04430, EC 2.3.1.85, 1.3.1.-). Catalysed by fatty acid synthase, animal type: FASN; mitochondrial enoyl-[acyl-carrier protein] reductase / trans-2-enoyl-CoA reductase: MECR (308500772).
Step 5: Butyryl-[acp] + Malonyl-[acyl-carrier protein] <=> 3-Oxohexanoyl-[acp]. Butyryl-[acp] + Malonyl-[acyl-carrier protein] <=> 3-Oxohexanoyl-[acp] + CO2 + Acyl-carrier protein (R04952, EC 2.3.1.179, 2.3.1.85). Catalysed by fatty acid synthase, animal type: FASN; 3-oxoacyl-[acyl-carrier-protein] synthase II: OXSM.
Step 6: 3-Oxohexanoyl-[acp] <=> (3R)-3-Hydroxyhexanoyl-[acyl-carrier protein]. (3R)-3-Hydroxyhexanoyl-[acyl-carrier protein] + NADP+ <=> 3-Oxohexanoyl-[acp] + NADPH + H+ (R04953, EC 2.3.1.85). Catalysed by fatty acid synthase, animal type: FASN.
Step 7: (3R)-3-Hydroxyhexanoyl-[acyl-carrier protein] <=> trans-Hex-2-enoyl-[acp]. (3R)-3-Hydroxyhexanoyl-[acyl-carrier protein] <=> trans-Hex-2-enoyl-[acp] + H2O (R04954, EC 2.3.1.85). Catalysed by fatty acid synthase, animal type: FASN.
Step 8: trans-Hex-2-enoyl-[acp] <=> Hexanoyl-[acp]. Hexanoyl-[acp] + NADP+ <=> trans-Hex-2-enoyl-[acp] + NADPH + H+ (R04956, EC 2.3.1.85, 1.3.1.-). Catalysed by fatty acid synthase, animal type: FASN; mitochondrial enoyl-[acyl-carrier protein] reductase / trans-2-enoyl-CoA reductase: MECR.
Step 9: Hexanoyl-[acp] + Malonyl-[acyl-carrier protein] <=> 3-Oxooctanoyl-[acp]. Hexanoyl-[acp] + Malonyl-[acyl-carrier protein] <=> 3-Oxooctanoyl-[acp] + CO2 + Acyl-carrier protein (R04957, EC 2.3.1.179, 2.3.1.85). Catalysed by fatty acid synthase, animal type: FASN; 3-oxoacyl-[acyl-carrier-protein] synthase II: OXSM.
Step 10: 3-Oxooctanoyl-[acp] <=> (3R)-3-Hydroxyoctanoyl-[acyl-carrier protein]. (3R)-3-Hydroxyoctanoyl-[acyl-carrier protein] + NADP+ <=> 3-Oxooctanoyl-[acp] + NADPH + H+ (R04536, EC 2.3.1.85). Catalysed by fatty acid synthase, animal type: FASN.
Step 11: (3R)-3-Hydroxyoctanoyl-[acyl-carrier protein] <=> trans-Oct-2-enoyl-[acp]. (3R)-3-Hydroxyoctanoyl-[acyl-carrier protein] <=> trans-Oct-2-enoyl-[acp] + H2O (R04537, EC 2.3.1.85). Catalysed by fatty acid synthase, animal type: FASN.
Step 12: trans-Oct-2-enoyl-[acp] <=> Octanoyl-[acp]. Octanoyl-[acp] + NADP+ <=> trans-Oct-2-enoyl-[acp] + NADPH + H+ (R04959, EC 2.3.1.85, 1.3.1.-). Catalysed by fatty acid synthase, animal type: FASN; mitochondrial enoyl-[acyl-carrier protein] reductase / trans-2-enoyl-CoA reductase: MECR.
Step 13: Octanoyl-[acp] + Malonyl-[acyl-carrier protein] <=> 3-Oxodecanoyl-[acp]. Octanoyl-[acp] + Malonyl-[acyl-carrier protein] <=> 3-Oxodecanoyl-[acp] + CO2 + Acyl-carrier protein (R04960, EC 2.3.1.179, 2.3.1.85). Catalysed by fatty acid synthase, animal type: FASN; 3-oxoacyl-[acyl-carrier-protein] synthase II: OXSM.
Step 14: 3-Oxodecanoyl-[acp] <=> (3R)-3-Hydroxydecanoyl-[acyl-carrier protein]. (3R)-3-Hydroxydecanoyl-[acyl-carrier protein] + NADP+ <=> 3-Oxodecanoyl-[acp] + NADPH (R04534, EC 2.3.1.85). Catalysed by fatty acid synthase, animal type: FASN.
Step 15: (3R)-3-Hydroxydecanoyl-[acyl-carrier protein] <=> trans-Dec-2-enoyl-[acp]. (3R)-3-Hydroxydecanoyl-[acyl-carrier protein] <=> trans-Dec-2-enoyl-[acp] + H2O (R04535, EC 2.3.1.85). Catalysed by fatty acid synthase, animal type: FASN.
Step 16: trans-Dec-2-enoyl-[acp] <=> Decanoyl-[acp]. Decanoyl-[acp] + NADP+ <=> trans-Dec-2-enoyl-[acp] + NADPH + H+ (R04962, EC 2.3.1.85, 1.3.1.-). Catalysed by fatty acid synthase, animal type: FASN; mitochondrial enoyl-[acyl-carrier protein] reductase / trans-2-enoyl-CoA reductase: MECR.
Step 17: Decanoyl-[acp] + Malonyl-[acyl-carrier protein] <=> 3-Oxododecanoyl-[acp]. Decanoyl-[acp] + Malonyl-[acyl-carrier protein] <=> 3-Oxododecanoyl-[acp] + CO2 + Acyl-carrier protein (R04963, EC 2.3.1.179, 2.3.1.85). Catalysed by fatty acid synthase, animal type: FASN; 3-oxoacyl-[acyl-carrier-protein] synthase II: OXSM.
Step 18: 3-Oxododecanoyl-[acp] <=> (3R)-3-Hydroxydodecanoyl-[acyl-carrier protein]. (3R)-3-Hydroxydodecanoyl-[acyl-carrier protein] + NADP+ <=> 3-Oxododecanoyl-[acp] + NADPH + H+ (R04964, EC 2.3.1.85). Catalysed by fatty acid synthase, animal type: FASN.
Step 19: (3R)-3-Hydroxydodecanoyl-[acyl-carrier protein] <=> trans-Dodec-2-enoyl-[acp]. (3R)-3-Hydroxydodecanoyl-[acyl-carrier protein] <=> trans-Dodec-2-enoyl-[acp] + H2O (R04965, EC 2.3.1.85). Catalysed by fatty acid synthase, animal type: FASN.
Step 20: trans-Dodec-2-enoyl-[acp] <=> Dodecanoyl-[acyl-carrier protein]. Dodecanoyl-[acyl-carrier protein] + NADP+ <=> trans-Dodec-2-enoyl-[acp] + NADPH + H+ (R04725, EC 2.3.1.85, 1.3.1.-). Catalysed by fatty acid synthase, animal type: FASN; mitochondrial enoyl-[acyl-carrier protein] reductase / trans-2-enoyl-CoA reductase: MECR.
Step 21: Dodecanoyl-[acyl-carrier protein] + Malonyl-[acyl-carrier protein] <=> 3-Oxotetradecanoyl-[acp]. Dodecanoyl-[acyl-carrier protein] + Malonyl-[acyl-carrier protein] <=> 3-Oxotetradecanoyl-[acp] + CO2 + Acyl-carrier protein (R04726, EC 2.3.1.179, 2.3.1.85). Catalysed by fatty acid synthase, animal type: FASN; 3-oxoacyl-[acyl-carrier-protein] synthase II: OXSM.
Step 22: 3-Oxotetradecanoyl-[acp] <=> (3R)-3-Hydroxytetradecanoyl-[acyl-carrier protein]. (3R)-3-Hydroxytetradecanoyl-[acyl-carrier protein] + NADP+ <=> 3-Oxotetradecanoyl-[acp] + NADPH + H+ (R04566, EC 2.3.1.85). Catalysed by fatty acid synthase, animal type: FASN.
Step 23: (3R)-3-Hydroxytetradecanoyl-[acyl-carrier protein] <=> trans-Tetradec-2-enoyl-[acp]. (3R)-3-Hydroxytetradecanoyl-[acyl-carrier protein] <=> trans-Tetradec-2-enoyl-[acp] + H2O (R04568, EC 2.3.1.85). Catalysed by fatty acid synthase, animal type: FASN.
Step 24: trans-Tetradec-2-enoyl-[acp] <=> Tetradecanoyl-[acp]. Tetradecanoyl-[acp] + NADP+ <=> trans-Tetradec-2-enoyl-[acp] + NADPH + H+ (R04967, EC 2.3.1.85, 1.3.1.-). Catalysed by fatty acid synthase, animal type: FASN; mitochondrial enoyl-[acyl-carrier protein] reductase / trans-2-enoyl-CoA reductase: MECR.
Step 25: Tetradecanoyl-[acp] + Malonyl-[acyl-carrier protein] <=> 3-Oxohexadecanoyl-[acp]. Tetradecanoyl-[acp] + Malonyl-[acyl-carrier protein] <=> 3-Oxohexadecanoyl-[acp] + CO2 + Acyl-carrier protein (R04968, EC 2.3.1.179, 2.3.1.85). Catalysed by fatty acid synthase, animal type: FASN; 3-oxoacyl-[acyl-carrier-protein] synthase II: OXSM.
Step 26: 3-Oxohexadecanoyl-[acp] <=> (3R)-3-Hydroxypalmitoyl-[acyl-carrier protein]. (3R)-3-Hydroxypalmitoyl-[acyl-carrier protein] + NADP+ <=> 3-Oxohexadecanoyl-[acp] + NADPH + H+ (R04543, EC 2.3.1.85). Catalysed by fatty acid synthase, animal type: FASN.
Step 27: (3R)-3-Hydroxypalmitoyl-[acyl-carrier protein] <=> trans-Hexadec-2-enoyl-[acp]. (3R)-3-Hydroxypalmitoyl-[acyl-carrier protein] <=> trans-Hexadec-2-enoyl-[acp] + H2O (R04544, EC 2.3.1.85). Catalysed by fatty acid synthase, animal type: FASN.
Step 28: trans-Hexadec-2-enoyl-[acp] <=> Hexadecanoyl-[acp]. Hexadecanoyl-[acp] + NADP+ <=> trans-Hexadec-2-enoyl-[acp] + NADPH + H+ (R04970, EC 2.3.1.85, 1.3.1.-). Catalysed by fatty acid synthase, animal type: FASN; mitochondrial enoyl-[acyl-carrier protein] reductase / trans-2-enoyl-CoA reductase: MECR.

Reaction sequence 2:
Step 1: Palmitoyl-CoA <=> trans-Hexadec-2-enoyl-CoA. Palmitoyl-CoA + FAD <=> trans-Hexadec-2-enoyl-CoA + FADH2 (R01279, EC 1.3.3.6, 1.3.8.7). Catalysed by acyl-CoA oxidase: ACOX1 (308488154), ACOX3 (308503105); acyl-CoA dehydrogenase: ACADM (308501139).
Step 2: trans-Hexadec-2-enoyl-CoA <=> (S)-3-Hydroxyhexadecanoyl-CoA. (S)-3-Hydroxyhexadecanoyl-CoA <=> trans-Hexadec-2-enoyl-CoA + H2O (R04738, EC 4.2.1.17). Catalysed by enoyl-CoA hydratase: ECHS1 (308508377); enoyl-CoA hydratase / 3-hydroxyacyl-CoA dehydrogenase / 3,2-trans-enoyl-CoA isomerase: EHHADH (308507154); enoyl-CoA hydratase / long-chain 3-hydroxyacyl-CoA dehydrogenase: HADHA (308505869).
Step 3: (S)-3-Hydroxyhexadecanoyl-CoA <=> 3-Oxopalmitoyl-CoA. (S)-3-Hydroxyhexadecanoyl-CoA + NAD+ <=> 3-Oxopalmitoyl-CoA + NADH + H+ (R04737, EC 1.1.1.211, 1.1.1.35). Catalysed by enoyl-CoA hydratase / 3-hydroxyacyl-CoA dehydrogenase / 3,2-trans-enoyl-CoA isomerase: EHHADH; enoyl-CoA hydratase / long-chain 3-hydroxyacyl-CoA dehydrogenase: HADHA.
Step 4: 3-Oxopalmitoyl-CoA <=> Tetradecanoyl-CoA + Acetyl-CoA. Tetradecanoyl-CoA + Acetyl-CoA <=> CoA + 3-Oxopalmitoyl-CoA (R03991, EC 2.3.1.16). Catalysed by acetyl-CoA acyltransferase 2: ACAA2 (308510015).
Step 5: Tetradecanoyl-CoA <=> trans-Tetradec-2-enoyl-CoA. Tetradecanoyl-CoA + FAD <=> trans-Tetradec-2-enoyl-CoA + FADH2 (R03990, EC 1.3.3.6, 1.3.8.7). Catalysed by acyl-CoA oxidase: ACOX1, ACOX3; acyl-CoA dehydrogenase: ACADM.
Step 6: trans-Tetradec-2-enoyl-CoA <=> (S)-3-Hydroxytetradecanoyl-CoA. (S)-3-Hydroxytetradecanoyl-CoA <=> trans-Tetradec-2-enoyl-CoA + H2O (R04740, EC 4.2.1.17). Catalysed by enoyl-CoA hydratase: ECHS1; enoyl-CoA hydratase / 3-hydroxyacyl-CoA dehydrogenase / 3,2-trans-enoyl-CoA isomerase: EHHADH; enoyl-CoA hydratase / long-chain 3-hydroxyacyl-CoA dehydrogenase: HADHA.
Step 7: (S)-3-Hydroxytetradecanoyl-CoA <=> 3-Oxotetradecanoyl-CoA. (S)-3-Hydroxytetradecanoyl-CoA + NAD+ <=> 3-Oxotetradecanoyl-CoA + NADH (R04739, EC 1.1.1.211, 1.1.1.35). Catalysed by enoyl-CoA hydratase / 3-hydroxyacyl-CoA dehydrogenase / 3,2-trans-enoyl-CoA isomerase: EHHADH; enoyl-CoA hydratase / long-chain 3-hydroxyacyl-CoA dehydrogenase: HADHA.
Step 8: 3-Oxotetradecanoyl-CoA <=> Lauroyl-CoA + Acetyl-CoA. Lauroyl-CoA + Acetyl-CoA <=> CoA + 3-Oxotetradecanoyl-CoA (R03858, EC 2.3.1.16). Catalysed by acetyl-CoA acyltransferase 2: ACAA2.
Step 9: Lauroyl-CoA <=> 2-trans-Dodecenoyl-CoA. Lauroyl-CoA + FAD <=> 2-trans-Dodecenoyl-CoA + FADH2 (R03857, EC 1.3.3.6, 1.3.8.7). Catalysed by acyl-CoA oxidase: ACOX1, ACOX3; acyl-CoA dehydrogenase: ACADM.
Step 10: 2-trans-Dodecenoyl-CoA <=> (S)-3-Hydroxydodecanoyl-CoA. (S)-3-Hydroxydodecanoyl-CoA <=> 2-trans-Dodecenoyl-CoA + H2O (R04170, EC 4.2.1.17). Catalysed by enoyl-CoA hydratase: ECHS1; enoyl-CoA hydratase / 3-hydroxyacyl-CoA dehydrogenase / 3,2-trans-enoyl-CoA isomerase: EHHADH; enoyl-CoA hydratase / long-chain 3-hydroxyacyl-CoA dehydrogenase: HADHA.
Step 11: (S)-3-Hydroxydodecanoyl-CoA <=> 3-Oxododecanoyl-CoA. (S)-3-Hydroxydodecanoyl-CoA + NAD+ <=> 3-Oxododecanoyl-CoA + NADH + H+ (R04741, EC 1.1.1.211, 1.1.1.35). Catalysed by enoyl-CoA hydratase / 3-hydroxyacyl-CoA dehydrogenase / 3,2-trans-enoyl-CoA isomerase: EHHADH; enoyl-CoA hydratase / long-chain 3-hydroxyacyl-CoA dehydrogenase: HADHA.
Step 12: 3-Oxododecanoyl-CoA <=> Decanoyl-CoA + Acetyl-CoA. Decanoyl-CoA + Acetyl-CoA <=> CoA + 3-Oxododecanoyl-CoA (R04742, EC 2.3.1.16). Catalysed by acetyl-CoA acyltransferase 2: ACAA2.
Step 13: Decanoyl-CoA <=> trans-Dec-2-enoyl-CoA. Decanoyl-CoA + FAD <=> trans-Dec-2-enoyl-CoA + FADH2 (R04754, EC 1.3.3.6, 1.3.8.7). Catalysed by acyl-CoA oxidase: ACOX1, ACOX3; acyl-CoA dehydrogenase: ACADM.
Step 14: trans-Dec-2-enoyl-CoA <=> (S)-Hydroxydecanoyl-CoA. (S)-Hydroxydecanoyl-CoA <=> trans-Dec-2-enoyl-CoA + H2O (R04744, EC 4.2.1.17). Catalysed by enoyl-CoA hydratase: ECHS1; enoyl-CoA hydratase / 3-hydroxyacyl-CoA dehydrogenase / 3,2-trans-enoyl-CoA isomerase: EHHADH; enoyl-CoA hydratase / long-chain 3-hydroxyacyl-CoA dehydrogenase: HADHA.
Step 15: (S)-Hydroxydecanoyl-CoA <=> 3-Oxodecanoyl-CoA. (S)-Hydroxydecanoyl-CoA + NAD+ <=> 3-Oxodecanoyl-CoA + NADH + H+ (R04743, EC 1.1.1.211, 1.1.1.35). Catalysed by enoyl-CoA hydratase / 3-hydroxyacyl-CoA dehydrogenase / 3,2-trans-enoyl-CoA isomerase: EHHADH; enoyl-CoA hydratase / long-chain 3-hydroxyacyl-CoA dehydrogenase: HADHA.
Step 16: 3-Oxodecanoyl-CoA <=> Octanoyl-CoA + Acetyl-CoA. Octanoyl-CoA + Acetyl-CoA <=> CoA + 3-Oxodecanoyl-CoA (R03778, EC 2.3.1.16). Catalysed by acetyl-CoA acyltransferase 2: ACAA2.
Step 17: Octanoyl-CoA <=> trans-Oct-2-enoyl-CoA. Octanoyl-CoA + FAD <=> trans-Oct-2-enoyl-CoA + FADH2 (R03777, EC 1.3.3.6, 1.3.8.7). Catalysed by acyl-CoA oxidase: ACOX1, ACOX3; acyl-CoA dehydrogenase: ACADM.
Step 18: trans-Oct-2-enoyl-CoA <=> (S)-3-Hydroxyoctanoyl-CoA. (S)-3-Hydroxyoctanoyl-CoA <=> trans-Oct-2-enoyl-CoA + H2O (R04746, EC 4.2.1.17). Catalysed by enoyl-CoA hydratase: ECHS1; enoyl-CoA hydratase / 3-hydroxyacyl-CoA dehydrogenase / 3,2-trans-enoyl-CoA isomerase: EHHADH; enoyl-CoA hydratase / long-chain 3-hydroxyacyl-CoA dehydrogenase: HADHA.
Step 19: (S)-3-Hydroxyoctanoyl-CoA <=> 3-Oxooctanoyl-CoA. (S)-3-Hydroxyoctanoyl-CoA + NAD+ <=> 3-Oxooctanoyl-CoA + NADH + H+ (R04745, EC 1.1.1.211, 1.1.1.35). Catalysed by enoyl-CoA hydratase / 3-hydroxyacyl-CoA dehydrogenase / 3,2-trans-enoyl-CoA isomerase: EHHADH; enoyl-CoA hydratase / long-chain 3-hydroxyacyl-CoA dehydrogenase: HADHA.
Step 20: 3-Oxooctanoyl-CoA <=> Hexanoyl-CoA + Acetyl-CoA. Hexanoyl-CoA + Acetyl-CoA <=> CoA + 3-Oxooctanoyl-CoA (R04747, EC 2.3.1.16). Catalysed by acetyl-CoA acyltransferase 2: ACAA2.
Step 21: Hexanoyl-CoA <=> trans-Hex-2-enoyl-CoA. Hexanoyl-CoA + FAD <=> trans-Hex-2-enoyl-CoA + FADH2 (R04751, EC 1.3.3.6, 1.3.8.7). Catalysed by acyl-CoA oxidase: ACOX1, ACOX3; acyl-CoA dehydrogenase: ACADM.
Step 22: trans-Hex-2-enoyl-CoA <=> (S)-Hydroxyhexanoyl-CoA. (S)-Hydroxyhexanoyl-CoA <=> trans-Hex-2-enoyl-CoA + H2O (R04749, EC 4.2.1.17). Catalysed by enoyl-CoA hydratase: ECHS1; enoyl-CoA hydratase / 3-hydroxyacyl-CoA dehydrogenase / 3,2-trans-enoyl-CoA isomerase: EHHADH; enoyl-CoA hydratase / long-chain 3-hydroxyacyl-CoA dehydrogenase: HADHA.
Step 23: (S)-Hydroxyhexanoyl-CoA <=> 3-Oxohexanoyl-CoA. (S)-Hydroxyhexanoyl-CoA + NAD+ <=> 3-Oxohexanoyl-CoA + NADH + H+ (R04748, EC 1.1.1.211, 1.1.1.35). Catalysed by enoyl-CoA hydratase / 3-hydroxyacyl-CoA dehydrogenase / 3,2-trans-enoyl-CoA isomerase: EHHADH; enoyl-CoA hydratase / long-chain 3-hydroxyacyl-CoA dehydrogenase: HADHA.
Step 24: 3-Oxohexanoyl-CoA <=> Butanoyl-CoA + Acetyl-CoA. Acetyl-CoA + Butanoyl-CoA <=> CoA + 3-Oxohexanoyl-CoA (R01177, EC 2.3.1.16). Catalysed by acetyl-CoA acyltransferase 2: ACAA2.
Step 25: Butanoyl-CoA <=> Crotonoyl-CoA. Butanoyl-CoA + FAD <=> FADH2 + Crotonoyl-CoA (R01175, EC 1.3.3.6, 1.3.8.7). Catalysed by acyl-CoA oxidase: ACOX1, ACOX3; acyl-CoA dehydrogenase: ACADM.
Step 26: Crotonoyl-CoA <=> (S)-3-Hydroxybutanoyl-CoA. (S)-3-Hydroxybutanoyl-CoA <=> Crotonoyl-CoA + H2O (R03026, EC 4.2.1.17). Catalysed by enoyl-CoA hydratase: ECHS1; enoyl-CoA hydratase / 3-hydroxyacyl-CoA dehydrogenase / 3,2-trans-enoyl-CoA isomerase: EHHADH; enoyl-CoA hydratase / long-chain 3-hydroxyacyl-CoA dehydrogenase: HADHA.
Step 27: (S)-3-Hydroxybutanoyl-CoA <=> Acetoacetyl-CoA. (S)-3-Hydroxybutanoyl-CoA + NAD+ <=> Acetoacetyl-CoA + NADH + H+ (R01975, EC 1.1.1.35). Catalysed by enoyl-CoA hydratase / 3-hydroxyacyl-CoA dehydrogenase / 3,2-trans-enoyl-CoA isomerase: EHHADH.
Step 28: Acetoacetyl-CoA <=> Acetyl-CoA. 2 Acetyl-CoA <=> CoA + Acetoacetyl-CoA (R00238, EC 2.3.1.16). Catalysed by acetyl-CoA acyltransferase 2: ACAA2.

Reaction sequence 3:
Step 1: Acyl-CoA + Acetyl-CoA => 3-Oxoacyl-CoA. Acyl-CoA + Acetyl-CoA <=> CoA + 3-Oxoacyl-CoA (R00391, EC 2.3.1.16). Catalysed by acetyl-CoA acyltransferase 2: ACAA2.
Step 2: 3-Oxoacyl-CoA => (3S)-3-Hydroxyacyl-CoA. (3S)-3-Hydroxyacyl-CoA + NAD+ <=> 3-Oxoacyl-CoA + NADH + H+ (R01778, EC 1.1.1.211). Catalysed by enoyl-CoA hydratase / long-chain 3-hydroxyacyl-CoA dehydrogenase: HADHA.
Step 3: (3S)-3-Hydroxyacyl-CoA => trans-2,3-Dehydroacyl-CoA. (3S)-3-Hydroxyacyl-CoA <=> trans-2,3-Dehydroacyl-CoA + H2O (R02685, EC 4.2.1.17). Catalysed by enoyl-CoA hydratase: ECHS1; enoyl-CoA hydratase / long-chain 3-hydroxyacyl-CoA dehydrogenase: HADHA.
Step 4: trans-2,3-Dehydroacyl-CoA => Acyl-CoA. Acyl-CoA + NADP+ <=> trans-2,3-Dehydroacyl-CoA + NADPH + H+ (R07162, EC 1.3.1.38). Catalysed by mitochondrial enoyl-[acyl-carrier protein] reductase / trans-2-enoyl-CoA reductase: MECR.
Step 5: From the substrate of step 1: Butanoyl-CoA + Acetyl-CoA <=> 3-Oxohexanoyl-CoA. Reaction R01177 (ACAA2), as in step 24 of reaction sequence 2.
Step 6: 3-Oxohexanoyl-CoA <=> (S)-Hydroxyhexanoyl-CoA. Reaction R04748 (EHHADH, HADHA), as in step 23 of reaction sequence 2.
Step 7: (S)-Hydroxyhexanoyl-CoA <=> trans-Hex-2-enoyl-CoA. Reaction R04749 (ECHS1, EHHADH, HADHA), as in step 22 of reaction sequence 2.
Step 8: trans-Hex-2-enoyl-CoA <=> Hexanoyl-CoA. trans-Hex-2-enoyl-CoA + NADPH + H+ <=> Hexanoyl-CoA + NADP+ (R06985, EC 1.3.1.38). Catalysed by mitochondrial enoyl-[acyl-carrier protein] reductase / trans-2-enoyl-CoA reductase: MECR.
Step 9: Hexanoyl-CoA + Acetyl-CoA <=> 3-Oxooctanoyl-CoA. Reaction R04747 (ACAA2), as in step 20 of reaction sequence 2.
Step 10: 3-Oxooctanoyl-CoA <=> (S)-3-Hydroxyoctanoyl-CoA. Reaction R04745 (EHHADH, HADHA), as in step 19 of reaction sequence 2.
Step 11: (S)-3-Hydroxyoctanoyl-CoA <=> trans-Oct-2-enoyl-CoA. Reaction R04746 (ECHS1, EHHADH, HADHA), as in step 18 of reaction sequence 2.
Step 12: trans-Oct-2-enoyl-CoA <=> Octanoyl-CoA. Octanoyl-CoA + NADP+ <=> trans-Oct-2-enoyl-CoA + NADPH + H+ (R03776, EC 1.3.1.38). Catalysed by mitochondrial enoyl-[acyl-carrier protein] reductase / trans-2-enoyl-CoA reductase: MECR.
Step 13: Octanoyl-CoA + Acetyl-CoA <=> 3-Oxodecanoyl-CoA. Reaction R03778 (ACAA2), as in step 16 of reaction sequence 2.
Step 14: 3-Oxodecanoyl-CoA <=> (S)-Hydroxydecanoyl-CoA. Reaction R04743 (EHHADH, HADHA), as in step 15 of reaction sequence 2.
Step 15: (S)-Hydroxydecanoyl-CoA <=> trans-Dec-2-enoyl-CoA. Reaction R04744 (ECHS1, EHHADH, HADHA), as in step 14 of reaction sequence 2.
Step 16: trans-Dec-2-enoyl-CoA <=> Decanoyl-CoA. Decanoyl-CoA + NADP+ <=> trans-Dec-2-enoyl-CoA + NADPH + H+ (R04753, EC 1.3.1.38). Catalysed by mitochondrial enoyl-[acyl-carrier protein] reductase / trans-2-enoyl-CoA reductase: MECR.
Step 17: Decanoyl-CoA + Acetyl-CoA <=> 3-Oxododecanoyl-CoA. Reaction R04742 (ACAA2), as in step 12 of reaction sequence 2.
Step 18: 3-Oxododecanoyl-CoA <=> (S)-3-Hydroxydodecanoyl-CoA. Reaction R04741 (EHHADH, HADHA), as in step 11 of reaction sequence 2.
Step 19: (S)-3-Hydroxydodecanoyl-CoA <=> 2-trans-Dodecenoyl-CoA. Reaction R04170 (ECHS1, EHHADH, HADHA), as in step 10 of reaction sequence 2.
Step 20: 2-trans-Dodecenoyl-CoA <=> Lauroyl-CoA. Lauroyl-CoA + NADP+ <=> 2-trans-Dodecenoyl-CoA + NADPH + H+ (R03856, EC 1.3.1.38). Catalysed by mitochondrial enoyl-[acyl-carrier protein] reductase / trans-2-enoyl-CoA reductase: MECR.
Step 21: Lauroyl-CoA + Acetyl-CoA <=> 3-Oxotetradecanoyl-CoA. Reaction R03858 (ACAA2), as in step 8 of reaction sequence 2.
Step 22: 3-Oxotetradecanoyl-CoA <=> (S)-3-Hydroxytetradecanoyl-CoA. Reaction R04739 (EHHADH, HADHA), as in step 7 of reaction sequence 2.
Step 23: (S)-3-Hydroxytetradecanoyl-CoA <=> trans-Tetradec-2-enoyl-CoA. Reaction R04740 (ECHS1, EHHADH, HADHA), as in step 6 of reaction sequence 2.
Step 24: trans-Tetradec-2-enoyl-CoA <=> Tetradecanoyl-CoA. Tetradecanoyl-CoA + NADP+ <=> trans-Tetradec-2-enoyl-CoA + NADPH + H+ (R03989, EC 1.3.1.38). Catalysed by mitochondrial enoyl-[acyl-carrier protein] reductase / trans-2-enoyl-CoA reductase: MECR.
Step 25: Tetradecanoyl-CoA + Acetyl-CoA <=> 3-Oxopalmitoyl-CoA. Reaction R03991 (ACAA2), as in step 4 of reaction sequence 2.
Step 26: 3-Oxopalmitoyl-CoA <=> (S)-3-Hydroxyhexadecanoyl-CoA. Reaction R04737 (EHHADH, HADHA), as in step 3 of reaction sequence 2.
Step 27: (S)-3-Hydroxyhexadecanoyl-CoA <=> trans-Hexadec-2-enoyl-CoA. Reaction R04738 (ECHS1, EHHADH, HADHA), as in step 2 of reaction sequence 2.
Step 28: trans-Hexadec-2-enoyl-CoA <=> Palmitoyl-CoA. Palmitoyl-CoA + NADP+ <=> trans-Hexadec-2-enoyl-CoA + NADPH + H+ (R01278, EC 1.3.1.38). Catalysed by mitochondrial enoyl-[acyl-carrier protein] reductase / trans-2-enoyl-CoA reductase: MECR.

Reaction sequence 4:
Step 1: L-Tyrosine <=> 3-Iodo-L-tyrosine. Hydroiodic acid + 3-Iodo-L-tyrosine <=> Iodine + L-Tyrosine (R03539, EC 1.11.1.8). Catalysed by thyroid peroxidase: TPO (308506040).
Step 2: 3-Iodo-L-tyrosine <=> 3,5-Diiodo-L-tyrosine. Hydroiodic acid + 3,5-Diiodo-L-tyrosine <=> 3-Iodo-L-tyrosine + Iodine (R03973, EC 1.11.1.8). Catalysed by thyroid peroxidase: TPO.
Step 3: 3,5-Diiodo-L-tyrosine <=> Triiodothyronine. 3-Iodo-L-tyrosine + 3,5-Diiodo-L-tyrosine + Hydrogen peroxide <=> Triiodothyronine + Dehydroalanine + 2 H2O (R03953, EC 1.11.1.8). Catalysed by thyroid peroxidase: TPO.
Step 4: From the product of step 2: 3,5-Diiodo-L-tyrosine <=> Thyroxine. 2 3,5-Diiodo-L-tyrosine + Hydrogen peroxide <=> Thyroxine + Dehydroalanine + 2 H2O (R03208, EC 1.11.1.8). Catalysed by thyroid peroxidase: TPO.

Reaction sequence 5:
Step 1: 1-Phosphatidyl-D-myo-inositol <=> 1-Phosphatidyl-1D-myo-inositol 4-phosphate. ATP + 1-Phosphatidyl-D-myo-inositol <=> ADP + 1-Phosphatidyl-1D-myo-inositol 4-phosphate (R03361, EC 2.7.1.67). Catalysed by phosphatidylinositol 4-kinase B: PI4KB (308487880).
Step 2: 1-Phosphatidyl-1D-myo-inositol 4-phosphate <=> 1-Phosphatidyl-D-myo-inositol 4,5-bisphosphate. ATP + 1-Phosphatidyl-1D-myo-inositol 4-phosphate <=> ADP + 1-Phosphatidyl-D-myo-inositol 4,5-bisphosphate (R03469, EC 2.7.1.68). Catalysed by 1-phosphatidylinositol-4-phosphate 5-kinase: PIP5K1A (308487926), PIP5K1B (308504965), PIP5K1C (308509634).
Step 3: 1-Phosphatidyl-D-myo-inositol 4,5-bisphosphate <=> D-myo-Inositol 1,4,5-trisphosphate. 1-Phosphatidyl-D-myo-inositol 4,5-bisphosphate + H2O <=> D-myo-Inositol 1,4,5-trisphosphate + 1,2-Diacyl-sn-glycerol (R03435, EC 3.1.4.11). Catalysed by phosphatidylinositol phospholipase C, gamma-1: PLCG1 (308490903); phosphatidylinositol phospholipase C, delta: PLCD3 (308489181), PLCD4 (308498649), PLCD1 (308507382); phosphatidylinositol phospholipase C, beta: PLCB4 (308490811), PLCB1 (308491341), PLCB2 (308497538), PLCB3 (308504243); phosphatidylinositol phospholipase C, gamma-2: PLCG2 (308489768); phosphatidylinositol phospholipase C, eta: PLCH1 (308487252), PLCH2 (308500345).
Step 4: D-myo-Inositol 1,4,5-trisphosphate <=> 1D-myo-Inositol 1,3,4,5-tetrakisphosphate. ATP + D-myo-Inositol 1,4,5-trisphosphate <=> ADP + 1D-myo-Inositol 1,3,4,5-tetrakisphosphate (R03433, EC 2.7.1.127). Catalysed by 1D-myo-inositol-triphosphate 3-kinase: ITPKC (308490339), ITPKB (308493375), ITPKA (308497471).

Reaction sequence 6:
Step 1: Dimethylallyl diphosphate + Isopentenyl diphosphate <=> Geranyl diphosphate. Dimethylallyl diphosphate + Isopentenyl diphosphate <=> Diphosphate + Geranyl diphosphate (R01658, EC 2.5.1.1). Catalysed by farnesyl diphosphate synthase: FDPS (308487697), LOC308497802 (308497802); geranylgeranyl diphosphate synthase, type III: GGPS1 (308493217), LOC308497518 (308497518).
Step 2: Geranyl diphosphate + Isopentenyl diphosphate <=> trans,trans-Farnesyl diphosphate. Geranyl diphosphate + Isopentenyl diphosphate <=> Diphosphate + trans,trans-Farnesyl diphosphate (R02003, EC 2.5.1.10). Catalysed by farnesyl diphosphate synthase: FDPS, LOC308497802; geranylgeranyl diphosphate synthase, type III: GGPS1, LOC308497518.
Step 3: trans,trans-Farnesyl diphosphate + Isopentenyl diphosphate <=> Geranylgeranyl diphosphate. trans,trans-Farnesyl diphosphate + Isopentenyl diphosphate <=> Diphosphate + Geranylgeranyl diphosphate (R02061, EC 2.5.1.29). Catalysed by geranylgeranyl diphosphate synthase, type III: GGPS1, LOC308497518.

Reaction sequence 7:
Step 1: L-Arginine <=> Guanidinoacetate. L-Arginine + Glycine <=> L-Ornithine + Guanidinoacetate (R00565, EC 2.1.4.1). Catalysed by glycine amidinotransferase: GATM (308497790).
Step 2: Guanidinoacetate <=> Creatine. S-Adenosyl-L-methionine + Guanidinoacetate <=> S-Adenosyl-L-homocysteine + Creatine (R01883, EC 2.1.1.2). Catalysed by guanidinoacetate N-methyltransferase: GAMT (308508936).
Step 3: Creatine <=> Phosphocreatine. ATP + Creatine <=> ADP + Phosphocreatine (R01881, EC 2.7.3.2). Catalysed by creatine kinase: LOC308497165 (308497165), CKB (308498443), CKMT2 (308499537).
Step 4: Phosphocreatine <=> Creatinine. Phosphocreatine <=> Creatinine + Orthophosphate (R07420). Non-enzymatic.

Reaction sequence 8:
Step 1: Triacylglycerol <=> 1,2-Diacyl-sn-glycerol. Triacylglycerol + H2O <=> 1,2-Diacyl-sn-glycerol + Fatty acid (R02250, EC 3.1.1.3). Catalysed by bile salt-stimulated lipase: CEL (308504678); patatin-like phospholipase domain-containing protein 3: PNPLA3 (308501586); pancreatic triacylglycerol lipase: PNLIP (308508220); pancreatic lipase-related protein 1: LOC308508231 (308508231); pancreatic lipase-related protein 2: LOC308508230 (308508230); endothelial lipase: LIPG (308509772).
Step 2: 1,2-Diacyl-sn-glycerol <=> 1-Acylglycerol. 1,2-Diacyl-sn-glycerol + H2O <=> 1-Acylglycerol + Fatty acid (R02687, EC 3.1.1.3). Catalysed by bile salt-stimulated lipase: CEL; patatin-like phospholipase domain-containing protein 3: PNPLA3; pancreatic triacylglycerol lipase: PNLIP; pancreatic lipase-related protein 1: LOC308508231; pancreatic lipase-related protein 2: LOC308508230; endothelial lipase: LIPG.
Step 3: 1-Acylglycerol <=> Glycerol. 1-Acylglycerol + H2O <=> Glycerol + Fatty acid (R01351, EC 3.1.1.23). Catalysed by abhydrolase domain-containing protein 16A: ABHD16A (308491504).

Reaction sequence 9 (genes listed for only part of it):
Step 1: (Gal)2 (GlcA)1 (Xyl)1 (Ser)1 <=> (Gal)2 (GalNAc)1 (GlcA)1 (Xyl)1 (Ser)1. Reaction R05929.
Step 2: (Gal)2 (GalNAc)1 (GlcA)1 (Xyl)1 (Ser)1 <=> (Gal)2 (GalNAc)1 (GlcA)2 (Xyl)1 (Ser)1. UDP-D-glucuronate + G00158 <=> UDP + G00159 (R05931, EC 2.4.1.226). Catalysed by chondroitin polymerizing factor: CHPF (308499061).
Step 3: (Gal)2 (GalNAc)1 (GlcA)2 (Xyl)1 (Ser)1 <=> (Gal)2 (GalNAc)2 (GlcA)2 (Xyl)1 (Ser)1. UDP-N-acetyl-D-galactosamine + G00159 <=> UDP + G00160 (R05932, EC 2.4.1.175). Catalysed by chondroitin polymerizing factor: CHPF.

Reaction sequence 10 (genes listed for only part of it):
Step 1: Ethanolamine <=> Ethanolamine phosphate. ATP + Ethanolamine <=> ADP + Ethanolamine phosphate (R01468, EC 2.7.1.82). Catalysed by choline/ethanolamine kinase: CHKB (308502206), CHKA (308503551).
Step 2: Ethanolamine phosphate <=> CDP-ethanolamine. CTP + Ethanolamine phosphate <=> Diphosphate + CDP-ethanolamine (R02038, EC 2.7.7.14). Catalysed by ethanolamine-phosphate cytidylyltransferase: PCYT2 (308489217).
Step 3: CDP-ethanolamine <=> Phosphatidylethanolamine. Reaction R02057.

Reaction sequence 11 (genes listed for only part of it):
Step 1: Betaine <=> N,N-Dimethylglycine. Betaine + L-Homocysteine <=> N,N-Dimethylglycine + L-Methionine (R02821, EC 2.1.1.5). Catalysed by betaine-homocysteine S-methyltransferase: BHMT (308499671).
Step 2: N,N-Dimethylglycine <=> Sarcosine. Reaction R01565.
Step 3: Sarcosine <=> Glycine. Sarcosine + Tetrahydrofolate + Electron-transferring flavoprotein <=> Glycine + 5,10-Methylenetetrahydrofolate + Reduced electron-transferring flavoprotein (R00611, EC 1.5.8.3). Catalysed by sarcosine dehydrogenase: SARDH (308504895).

Reaction sequence 12 (genes listed for only part of it):
Step 1: C22970 <=> C22971. Reaction R13398.
Step 2: C22971 <=> C22963. C22971 + H2O <=> C22963 + Ethanolamine phosphate (R13399, EC 3.1.-.-). Catalysed by ethanolamine phosphate phosphodiesterase: MPPE1 (308509715).
Step 3: C22963 <=> C22964. C22963 + H2O <=> C22964 + Unsaturated fatty acid (R13394, EC 3.1.1.-). Catalysed by post-GPI attachment to proteins factor 3: PGAP3 (308488021).
Step 4: C22964 <=> C22965. Reaction R13396.

Reaction sequence 13 (genes listed for only part of it):
Step 1: Dolichyl phosphate <=> N-Acetyl-D-glucosaminyldiphosphodolichol. Reaction R05969.
Step 2: N-Acetyl-D-glucosaminyldiphosphodolichol <=> N,N'-Chitobiosyldiphosphodolichol. UDP-N-acetyl-D-glucosamine + N-Acetyl-D-glucosaminyldiphosphodolichol <=> UDP + N,N'-Chitobiosyldiphosphodolichol (R05970, EC 2.4.1.141). Catalysed by beta-1,4-N-acetylglucosaminyltransferase: ALG13 (308494559), LOC308506157 (308506157).
Step 3: N,N'-Chitobiosyldiphosphodolichol <=> (GlcNAc)2 (Man)1 (PP-Dol)1. GDP-D-mannose + N,N'-Chitobiosyldiphosphodolichol <=> GDP + G00003 (R05972, EC 2.4.1.142). Catalysed by beta-1,4-mannosyltransferase: ALG1 (308493725).
Step 4: (GlcNAc)2 (Man)1 (PP-Dol)1 <=> (GlcNAc)2 (Man)2 (PP-Dol)1. GDP-D-mannose + G00003 <=> GDP + G00004 (R05973, EC 2.4.1.132). Catalysed by alpha-1,3/alpha-1,6-mannosyltransferase: ALG2 (308504816).
Step 5: (GlcNAc)2 (Man)2 (PP-Dol)1 <=> (GlcNAc)2 (Man)3 (PP-Dol)1. GDP-D-mannose + G00004 <=> GDP + G00005 (R06238, EC 2.4.1.257). Catalysed by alpha-1,3/alpha-1,6-mannosyltransferase: ALG2.
Step 6: (GlcNAc)2 (Man)3 (PP-Dol)1 <=> (GlcNAc)2 (Man)4 (PP-Dol)1. G00005 + GDP-D-mannose <=> G10526 + GDP (R06127, EC 2.4.1.131). Catalysed by alpha-1,2-mannosyltransferase: ALG11 (308496337).
Step 7: (GlcNAc)2 (Man)4 (PP-Dol)1 <=> (GlcNAc)2 (Man)5 (PP-Dol)1. G10526 + GDP-D-mannose <=> G00006 + GDP (R06128, EC 2.4.1.131). Catalysed by alpha-1,2-mannosyltransferase: ALG11.
Step 8: (GlcNAc)2 (Man)5 (PP-Dol)1 <=> (GlcNAc)2 (Man)6 (PP-Dol)1. Reaction R06258.
Step 9: (GlcNAc)2 (Man)6 (PP-Dol)1 <=> (GlcNAc)2 (Man)7 (PP-Dol)1. Dolichyl phosphate D-mannose + G10595 <=> Dolichyl phosphate + G10596 (R06259, EC 2.4.1.259). Catalysed by alpha-1,2-mannosyltransferase: ALG9 (308503180).
Step 10: (GlcNAc)2 (Man)7 (PP-Dol)1 <=> (GlcNAc)2 (Man)8 (PP-Dol)1. Dolichyl phosphate D-mannose + G10596 <=> Dolichyl phosphate + G10597 (R06260, EC 2.4.1.260). Catalysed by alpha-1,6-mannosyltransferase: ALG12 (308502004).
Step 11: (GlcNAc)2 (Man)8 (PP-Dol)1 <=> (GlcNAc)2 (Man)9 (PP-Dol)1. Dolichyl phosphate D-mannose + G10597 <=> Dolichyl phosphate + G00007 (R06261, EC 2.4.1.261). Catalysed by alpha-1,2-mannosyltransferase: ALG9.
Step 12: From the substrate of step 1: Dolichyl phosphate <=> Dolichyl beta-D-glucosyl phosphate. UDP-glucose + Dolichyl phosphate <=> UDP + Dolichyl beta-D-glucosyl phosphate (R01005, EC 2.4.1.117). Catalysed by dolichyl-phosphate beta-glucosyltransferase: ALG5 (308497008).
Step 13: Dolichyl beta-D-glucosyl phosphate + (GlcNAc)2 (Man)9 (PP-Dol)1 <=> (Glc)1 (GlcNAc)2 (Man)9 (PP-Dol)1. Dolichyl D-glucosyl phosphate + G00007 <=> Dolichyl phosphate + G10598 (R06262, EC 2.4.1.267). Catalysed by alpha-1,3-glucosyltransferase: ALG6 (308500839).
Step 14: (Glc)1 (GlcNAc)2 (Man)9 (PP-Dol)1 <=> (Glc)2 (GlcNAc)2 (Man)9 (PP-Dol)1. Dolichyl D-glucosyl phosphate + G10598 <=> Dolichyl phosphate + G10599 (R06263, EC 2.4.1.265). Catalysed by alpha-1,3-glucosyltransferase: ALG8 (308503570).
Step 15: (Glc)2 (GlcNAc)2 (Man)9 (PP-Dol)1 <=> (Glc)3 (GlcNAc)2 (Man)9 (PP-Dol)1. Dolichyl D-glucosyl phosphate + G10599 <=> Dolichyl phosphate + G00008 (R06264, EC 2.4.1.256). Catalysed by alpha-1,2-glucosyltransferase: ALG10 (308502386).

Reaction sequence 14 (genes listed for only part of it):
Step 1: Acetyl-CoA + Oxaloacetate <=> Citrate. Reaction R00351.
Step 2: Citrate <=> Isocitrate. Citrate <=> cis-Aconitate + H2O (R01325, EC 4.2.1.3). Catalysed by aconitate hydratase: ACO2 (308502111), ACO1 (308504781). Then: Isocitrate <=> cis-Aconitate + H2O (R01900, EC 4.2.1.3). Catalysed by aconitate hydratase: ACO2, ACO1. Alternatively: Citrate <=> Isocitrate (R01324, EC 4.2.1.3). Catalysed by aconitate hydratase: ACO2, ACO1.
Step 3: Isocitrate <=> 2-Oxoglutarate. Isocitrate + NAD+ <=> 2-Oxoglutarate + CO2 + NADH + H+ (R00709, EC 1.1.1.41). Catalysed by isocitrate dehydrogenase (NAD+): LOC308488396 (308488396), IDH3B (308491122), IDH3A (308494043), IDH3G (308494275), LOC308495590 (308495590), LOC308504142 (308504142).
Step 4: 2-Oxoglutarate + Enzyme N6-(lipoyl)lysine => [Dihydrolipoyllysine-residue succinyltransferase] S-succinyldihydrolipoyllysine. 2-Oxoglutarate + Thiamin diphosphate <=> 3-Carboxy-1-hydroxypropyl-ThPP + CO2 (R00621, EC 1.2.4.2). Catalysed by 2-oxoglutarate dehydrogenase E1 component: OGDHL (308508261), OGDH (308510155). Then: 3-Carboxy-1-hydroxypropyl-ThPP + Enzyme N6-(lipoyl)lysine <=> [Dihydrolipoyllysine-residue succinyltransferase] S-succinyldihydrolipoyllysine + Thiamin diphosphate (R03316, EC 1.2.4.2). Catalysed by 2-oxoglutarate dehydrogenase E1 component: OGDHL, OGDH. Alternatively: 2-Oxoglutarate + Enzyme N6-(lipoyl)lysine <=> [Dihydrolipoyllysine-residue succinyltransferase] S-succinyldihydrolipoyllysine + CO2 (R01700, EC 1.2.4.2). Catalysed by 2-oxoglutarate dehydrogenase E1 component: OGDHL, OGDH.

This pathway is Metabolic pathways - Rhinolophus hipposideros (lesser horseshoe bat).
KEGG pathway rhii01100
Class: Pathway map
